A KEGG organism pathway
Organism: Betta splendens (Siamese fighting fish) (Eukaryotes > Animals > Fishes > other Teleostei) (part 10 of 14)
The steps and any description are KEGG's general ones. This genome's genes are matched to them by orthology.

Further reactions:
  (GlcNAc)3 (Man)3 (Asn)1 <=> (GlcNAc)3 (LFuc)1 (Man)3 (Asn)1. GDP-L-fucose + G00014 <=> GDP + G10770 (R09319, EC 2.4.1.68). Catalysed by glycoprotein 6-alpha-L-fucosyltransferase: fut8b.
  (Gal)1 (GlcNAc)3 (LFuc)1 (Man)3 (Asn)1 <=> (Gal)1 (GlcNAc)2 (LFuc)1 (Man)3 (Asn)1. G13057 + H2O <=> N-Acetyl-D-glucosamine + G13058 (R09323, EC 3.2.1.52). Catalysed by hexosaminidase: hexd (114845301).
  Indole-3-acetaldehyde <=> Indole-3-acetate. Indole-3-acetaldehyde + NAD+ + H2O <=> Indole-3-acetate + NADH + H+ (R02678, EC 1.2.1.3). Catalysed by aldehyde dehydrogenase (NAD+): 114843283, aldh16a1, 114867671, 114867672, aldh3a2b; aldehyde dehydrogenase family 9 member A1: aldh9a1b, aldh9a1a.1; aldehyde dehydrogenase family 7 member A1: aldh7a1.
  L-Tryptophan <=> Indolepyruvate. L-Tryptophan + H2O + Oxygen <=> Indolepyruvate + Ammonia + Hydrogen peroxide (R00677, EC 1.4.3.2). Catalysed by L-amino-acid oxidase: 114851219, 114851323, il4i1.
  3,4-Dihydroxyphenylacetaldehyde <=> 3,4-Dihydroxyphenylacetate. 3,4-Dihydroxyphenylacetaldehyde + NAD+ + H2O <=> 3,4-Dihydroxyphenylacetate + NADH + H+ (R03300, EC 1.2.1.5). Catalysed by aldehyde dehydrogenase (NAD(P)+): aldh3b1, aldh3b4.
  3,4-Dihydroxyphenylacetaldehyde <=> 3,4-Dihydroxyphenylacetate. 3,4-Dihydroxyphenylacetaldehyde + NADP+ + H2O <=> 3,4-Dihydroxyphenylacetate + NADPH + H+ (R03302, EC 1.2.1.5). Catalysed by aldehyde dehydrogenase (NAD(P)+): aldh3b1, aldh3b4.
  L-Formylkynurenine <=> Formylanthranilate. L-Formylkynurenine + H2O <=> Formylanthranilate + L-Alanine (R03936, EC 3.7.1.3). Catalysed by kynureninase: kynu.
  Formylanthranilate <=> Anthranilate. Formylanthranilate + H2O <=> Formate + Anthranilate (R00988, EC 3.5.1.9). Catalysed by arylformamidase: afmid.
  Anthranilate <=> L-Kynurenine. L-Kynurenine + H2O <=> Anthranilate + L-Alanine (R00987, EC 3.7.1.3). Catalysed by kynureninase: kynu.
  L-Kynurenine <=> 4-(2-Aminophenyl)-2,4-dioxobutanoate. L-Kynurenine + 2-Oxoglutarate <=> 4-(2-Aminophenyl)-2,4-dioxobutanoate + L-Glutamate (R01956, EC 2.6.1.7). Catalysed by kynurenine---oxoglutarate transaminase / cysteine-S-conjugate beta-lyase / glutamine---phenylpyruvate transaminase: 114853470, 114866668; kynurenine/2-aminoadipate aminotransferase: aadat.
  3-Hydroxyanthranilate <=> Cinnavalininate. 2 3-Hydroxyanthranilate + 4 Oxygen <=> Cinnavalininate + 2 Superoxide + 2 Hydrogen peroxide + 2 H+ (R02670, EC 1.11.1.6). Catalysed by catalase: cat.
  Nicotinate D-ribonucleotide <=> Nicotinate. Nicotinate D-ribonucleotide + Diphosphate + ADP + Orthophosphate <=> Nicotinate + 5-Phospho-alpha-D-ribose 1-diphosphate + ATP + H2O + H+ (R01724, EC 6.3.4.21). Catalysed by nicotinate phosphoribosyltransferase: naprt (114854555).
  1-Methylnicotinamide <=> N1-Methyl-4-pyridone-5-carboxamide. 1-Methylnicotinamide + Oxygen + H2O <=> N1-Methyl-4-pyridone-5-carboxamide + Hydrogen peroxide + H+ (R04085, EC 1.2.3.1). Catalysed by aldehyde oxidase: aox6.
  1-Methylnicotinamide <=> N1-Methyl-2-pyridone-5-carboxamide. 1-Methylnicotinamide + Oxygen + H2O <=> N1-Methyl-2-pyridone-5-carboxamide + Hydrogen peroxide + H+ (R08408, EC 1.2.3.1). Catalysed by aldehyde oxidase: aox6.
  Nicotinate D-ribonucleotide <=> Deamino-NAD+. Deamino-NAD+ + H2O <=> AMP + Nicotinate D-ribonucleotide (R03004, EC 3.6.1.22, 3.6.1.9). Catalysed by ectonucleotide pyrophosphatase/phosphodiesterase family member 1/3: enpp1, 114866092; NAD+ diphosphatase: nudt13 (114845863), nudt12 (114862294).
  Nicotinate D-ribonucleotide <=> Nicotinate D-ribonucleoside. Nicotinate D-ribonucleotide + H2O <=> Nicotinate D-ribonucleoside + Orthophosphate (R03346, EC 3.1.3.5). Catalysed by 5'-nucleotidase: nt5c2a, 114845382, 114849908, nt5c2b, 114857033, nt5c1aa, nt5c2l1, 129603591; 5'-nucleotidase: 114848824, nt5e.
  Nicotinate D-ribonucleoside <=> Nicotinate. Nicotinate D-ribonucleoside + Orthophosphate <=> Nicotinate + alpha-D-Ribose 1-phosphate + H+ (R02295, EC 2.4.2.1). Catalysed by purine-nucleoside phosphorylase: pnp4b, 114844958, pnp5a, 114855330, 114855331, pnp6.
  Nicotinate D-ribonucleotide <=> Nicotinate D-ribonucleoside. Nicotinate D-ribonucleotide + ADP <=> Nicotinate D-ribonucleoside + ATP (R03347, EC 2.7.1.173). Catalysed by nicotinamide/nicotinate riboside kinase: mibp2 (114843585), nmrk2 (114844488), mibp (114854595), nmrk1 (114862016).
  NAD+ <=> Nicotinamide. NAD+ + H2O <=> Nicotinamide + ADP-ribose (R00102, EC 3.2.2.6). Catalysed by ADP-ribosyl cyclase 1: 114853868, 114854305, 114854614, 114854615; NAD(+) hydrolase SARM1: sarm1 (114867650).
  NAD+ <=> NADP+. ATP + NAD+ <=> ADP + NADP+ (R00104, EC 2.7.1.23). Catalysed by NAD+ kinase: nadkb (114845067), nadka (114858979), nadk2 (114866418).
  NAD+ <=> Nicotinamide. NAD+ + Histone N6-acetyl-L-lysine + H2O <=> Nicotinamide + Histone-L-lysine + O-Acetyl-ADP-ribose + H+ (R10633, EC 2.3.1.286). Catalysed by NAD-dependent protein deacetylase sirtuin 1: sirt1 (114870668); NAD-dependent protein deacetylase sirtuin 2: sirt2 (114868153); NAD-dependent protein deacetylase sirtuin 3: sirt3 (114851854), si:dkey-103i16.6 (114857005); NAD-dependent protein deacetylase/lipoamidase sirtuin 4: sirt4 (114856170); NAD-dependent protein deacetylase sirtuin 5: sirt5 (114843867); NAD-dependent protein deacetylase sirtuin 6: sirt6 (114843926); NAD-dependent protein deacetylase sirtuin 7: sirt7 (114865557).
  NAD+ <=> Nicotinamide. NAD+ + Protein N6-acetyl-L-lysine + H2O <=> Nicotinamide + Protein lysine + O-Acetyl-ADP-ribose + H+ (R10634, EC 2.3.1.286). Catalysed by NAD-dependent protein deacetylase sirtuin 1: sirt1; NAD-dependent protein deacetylase sirtuin 2: sirt2; NAD-dependent protein deacetylase sirtuin 3: sirt3, si:dkey-103i16.6; NAD-dependent protein deacetylase/lipoamidase sirtuin 4: sirt4; NAD-dependent protein deacetylase sirtuin 5: sirt5; NAD-dependent protein deacetylase sirtuin 6: sirt6; NAD-dependent protein deacetylase sirtuin 7: sirt7.
  NAD+ <=> NADP+. NADPH + NAD+ + H+ <=> NADP+ + NADH + H+ (R13176, EC 7.1.1.1). Catalysed by proton-translocating NAD(P)+ transhydrogenase: nnt (114866766).
  dGDP <=> dGTP. dGTP + Pyruvate <=> dGDP + Phosphoenolpyruvate (R01858, EC 2.7.1.40). Catalysed by pyruvate kinase: pklr, 114851774, 114852237, pkmb.
  dGDP <=> dGMP. ATP + dGMP <=> ADP + dGDP (R02090, EC 2.7.4.8). Catalysed by guanylate kinase: guk1a, guk1b.
  dCDP <=> dCMP. ATP + dCMP <=> ADP + dCDP (R01665, EC 2.7.4.14). Catalysed by UMP-CMP kinase: cmpk1; UMP-CMP kinase 2, mitochondrial: cmpk2.
  dCDP <=> dCMP. dCDP + H2O <=> dCMP + Orthophosphate (R01667, EC 3.6.1.12). Catalysed by dCTP diphosphatase: dctpp1.
  Links Enzyme N6-(lipoyl)lysine + 4-Methyl-2-oxopentanoate and [Dihydrolipoyllysine-residue (2-methylpropanoyl)transferase] S-(3-methylbutanoyl)dihydrolipoyllysine. 4-Methyl-2-oxopentanoate + Enzyme N6-(lipoyl)lysine <=> [Dihydrolipoyllysine-residue (2-methylpropanoyl)transferase] S-(3-methylbutanoyl)dihydrolipoyllysine + CO2 (R01702, EC 1.2.4.4). Catalysed by 2-oxoisovalerate dehydrogenase E1 component subunit alpha: bckdha; 2-oxoisovalerate dehydrogenase E1 component subunit beta: bckdhb.
  L-Arginine <=> N(omega)-Hydroxyarginine. L-Arginine + Oxygen + NADPH + H+ <=> N(omega)-Hydroxyarginine + NADP+ + H2O (R00558, EC 1.14.13.39). Catalysed by nitric-oxide synthase, brain: nos1 (114862412).
  N(omega)-Hydroxyarginine <=> Nitric oxide. NADPH + 2 N(omega)-Hydroxyarginine + 2 Oxygen + H+ <=> NADP+ + 2 Nitric oxide + 2 L-Citrulline + 2 H2O (R00111, EC 1.14.13.39). Catalysed by nitric-oxide synthase, brain: nos1.
  4-Guanidinobutanoate <=> 4-Aminobutanoate. L-Arginine + 4-Aminobutanoate <=> L-Ornithine + 4-Guanidinobutanoate (R01989, EC 2.1.4.1). Catalysed by glycine amidinotransferase: gatm.
  4-Aminobutanoate <=> Homocarnosine. Homocarnosine + H2O <=> 4-Aminobutanoate + L-Histidine (R01992, EC 3.4.13.18). Catalysed by cytosolic nonspecific dipeptidase: cndp2.
  4-Guanidinobutanoate <=> 4-Aminobutanoate. 4-Guanidinobutanoate + H2O <=> 4-Aminobutanoate + Urea (R01990, EC 3.5.3.7). Catalysed by taurocyamine/4-guanidinobutanoate/3-guanidinopropanoate hydrolase: agmat (114859277).
  D-Arginine <=> 5-Guanidino-2-oxopentanoate. D-Arginine + H2O + Oxygen <=> 5-Guanidino-2-oxopentanoate + Ammonia + Hydrogen peroxide (R02923, EC 1.4.3.3). Catalysed by D-amino-acid oxidase: 114862208, 114862212.
  L-Citrulline <=> L-Arginine. 2 L-Arginine + 4 Oxygen + 3 NADPH + 3 H+ <=> 2 Nitric oxide + 2 L-Citrulline + 3 NADP+ + 4 H2O (R00557, EC 1.14.13.39). Catalysed by nitric-oxide synthase, brain: nos1.
  Pyridoxal phosphate <=> Pyridoxamine phosphate. Pyridoxamine phosphate + H2O + Oxygen <=> Pyridoxal phosphate + Ammonia + Hydrogen peroxide (R00277, EC 1.4.3.5). Catalysed by pyridoxamine 5'-phosphate oxidase: pnpo.
  Pyridoxamine phosphate <=> Pyridoxamine. ATP + Pyridoxamine <=> ADP + Pyridoxamine phosphate (R02493, EC 2.7.1.35). Catalysed by pyridoxine kinase: 114847665, 114870365, 114870375.
  Pyridoxamine phosphate <=> Pyridoxamine. Pyridoxamine + Orthophosphate <=> Pyridoxamine phosphate + H2O (R02494, EC 3.1.3.74). Catalysed by pyridoxal phosphatase: pdxp; pyridoxal phosphate phosphatase PHOSPHO2: phospho2.
  D-Gluconic acid <=> D-Glucono-1,5-lactone. D-Glucono-1,5-lactone + H2O <=> D-Gluconic acid (R01519, EC 3.1.1.17). Catalysed by gluconolactonase: rgn.
  D-Gluconic acid <=> 6-Phospho-D-gluconate. ATP + D-Gluconic acid <=> ADP + 6-Phospho-D-gluconate (R01737, EC 2.7.1.12). Catalysed by gluconokinase: 114862372.
  Tryptamine <=> Indole-3-acetaldehyde. Tryptamine + H2O + Oxygen <=> Indole-3-acetaldehyde + Ammonia + Hydrogen peroxide (R02173, EC 1.4.3.22, 1.4.3.4). Catalysed by monoamine oxidase: maoa, si:ch211-127i16.2; diamine oxidase: aoc1 (114854500).
  Pregnenolone <=> 3beta-Hydroxypregn-5-en-20-one sulfate. Pregnenolone + Sulfate <=> 3beta-Hydroxypregn-5-en-20-one sulfate + H2O (R08942, EC 3.1.6.2). Catalysed by steryl-sulfatase: sts.
  Pregnenolone <=> 3beta-Hydroxypregn-5-en-20-one sulfate. Pregnenolone + 3'-Phosphoadenylyl sulfate <=> 3beta-Hydroxypregn-5-en-20-one sulfate + Adenosine 3',5'-bisphosphate (R08978, EC 2.8.2.2). Catalysed by alcohol sulfotransferase: sult2st3, 114846572, 114850878.
  17alpha-Hydroxyprogesterone <=> Androstenedione. 17alpha-Hydroxyprogesterone + [Reduced NADPH---hemoprotein reductase] + Oxygen <=> Androstenedione + Acetate + [Oxidized NADPH---hemoprotein reductase] + H2O (R08518, EC 1.14.14.32). Catalysed by steroid 17alpha-monooxygenase / 17alpha-hydroxyprogesterone deacetylase: cyp17a1, 114851252.
  Androstenedione <=> 11beta-Hydroxyandrost-4-ene-3,17-dione. 2 Reduced adrenal ferredoxin + Androstenedione + Oxygen + 2 H+ <=> 11beta-Hydroxyandrost-4-ene-3,17-dione + 2 Oxidized adrenal ferredoxin + H2O (R02725, EC 1.14.15.4). Catalysed by steroid 11beta-monooxygenase: 114842551.
  11beta-Hydroxyandrost-4-ene-3,17-dione <=> Adrenosterone. 11beta-Hydroxyandrost-4-ene-3,17-dione + NADP+ <=> Adrenosterone + NADPH + H+ (R04758, EC 1.1.1.146). Catalysed by corticosteroid 11-beta-dehydrogenase isozyme 1: 114853495, 114853496, 114853497.
  Androstenedione <=> 5alpha-Androstane-3,17-dione. 5alpha-Androstane-3,17-dione + NADP+ <=> Androstenedione + NADPH + H+ (R10242, EC 1.3.1.22). Catalysed by 3-oxo-5-alpha-steroid 4-dehydrogenase 1: srd5a1; 3-oxo-5-alpha-steroid 4-dehydrogenase 2: srd5a2b, 114857800; 3-oxo-5-alpha-steroid 4-dehydrogenase 3 / polyprenol reductase: srd5a3.
  5alpha-Androstane-3,17-dione <=> Dihydrotestosterone. 5alpha-Androstane-3,17-dione + NADPH + H+ <=> Dihydrotestosterone + NADP+ (R13220, EC 1.1.1.64). Catalysed by testosterone 17beta-dehydrogenase (NADP+): hsd17b3.
  Androsterone <=> 5alpha-Androstane-3,17-dione. Androsterone + NAD+ <=> 5alpha-Androstane-3,17-dione + NADH + H+ (R02476, EC 1.1.1.-). Catalysed by 11-cis-retinol dehydrogenase / 3alpha-hydroxysteroid dehydrogenase: rdh5.
  Androsterone <=> Androsterone glucuronide. Androsterone + UDP-glucuronate <=> Androsterone glucuronide + UDP (R02478, EC 2.4.1.17). Catalysed by glucuronosyltransferase: ugt5g1, 114844363, 114844364, 114845114, 114845622, 114847114, 114852093, 114852095, 114853744, 114861778, 114861779, 114862689, 114862692, 114862693, 114867122, 114869064, 114869065, 114869066, 114869067, 114869068.
  Progesterone <=> 5beta-Pregnane-3,20-dione. 5beta-Pregnane-3,20-dione + Acceptor <=> Progesterone + Reduced acceptor (R02215, EC 1.3.99.6). Catalysed by 3-oxo-5-beta-steroid 4-dehydrogenase: 114857915, 114862576.
  Progesterone <=> 11beta-Hydroxyprogesterone. Progesterone + 2 Reduced ferredoxin + Oxygen + 2 H+ <=> 11beta-Hydroxyprogesterone + 2 Oxidized ferredoxin + H2O (R02218, EC 1.14.15.4). Catalysed by steroid 11beta-monooxygenase: 114842551.
  11beta-Hydroxyprogesterone <=> Corticosterone. 11beta-Hydroxyprogesterone + [Reduced NADPH---hemoprotein reductase] + Oxygen <=> Corticosterone + [Oxidized NADPH---hemoprotein reductase] + H2O (R03849, EC 1.14.14.16). Catalysed by steroid 21-monooxygenase: cyp21a2.
  Progesterone <=> 5beta-Pregnane-3,20-dione. Progesterone + NADPH + H+ <=> 5beta-Pregnane-3,20-dione + NADP+ (R02219, EC 1.3.1.3). Catalysed by 3-oxo-5-beta-steroid 4-dehydrogenase: 114857915, 114862576.
  Dehydroepiandrosterone <=> Dehydroepiandrosterone sulfate. Dehydroepiandrosterone sulfate + H2O <=> Dehydroepiandrosterone + Sulfate (R03404, EC 3.1.6.2). Catalysed by steryl-sulfatase: sts.
  Dehydroepiandrosterone <=> Dehydroepiandrosterone sulfate. 3'-Phosphoadenylyl sulfate + Dehydroepiandrosterone <=> Adenosine 3',5'-bisphosphate + Dehydroepiandrosterone sulfate (R03405, EC 2.8.2.2). Catalysed by alcohol sulfotransferase: sult2st3, 114846572, 114850878.
  Estrone <=> Estradiol-17beta. Estradiol-17beta + NAD+ <=> Estrone + NADH + H+ (R02352, EC 1.1.1.62). Catalysed by 17beta-estradiol 17-dehydrogenase: hsd17b1 (114861157); 17beta-estradiol 17-dehydrogenase / very-long-chain 3-oxoacyl-CoA reductase: hsd17b12b (114852315), hsd17b12a (114856970), hsd20b2 (114869756); 17beta-estradiol 17-dehydrogenase / 3alpha(17beta)-hydroxysteroid dehydrogenase (NAD+): hsd17b2; 17beta-estradiol 17-dehydrogenase / 3alpha(17beta)-hydroxysteroid dehydrogenase (NAD+) / 3-oxoacyl-[acyl-carrier protein] reductase alpha subunit: hsd17b8; 17beta-estradiol 17-dehydrogenase / 3beta-hydroxysteroid 3-dehydrogenase: hsd17b7.
  Estradiol-17beta <=> 19-Oxotestosterone. 19-Oxotestosterone + Oxygen + [Reduced NADPH---hemoprotein reductase] <=> Estradiol-17beta + Formate + [Oxidized NADPH---hemoprotein reductase] + H2O (R03087, EC 1.14.14.14). Catalysed by aromatase: cyp19a1a, cyp19a1b.
  19-Oxotestosterone <=> 19-Hydroxytestosterone. 19-Hydroxytestosterone + [Reduced NADPH---hemoprotein reductase] + Oxygen <=> 19-Oxotestosterone + [Oxidized NADPH---hemoprotein reductase] + 2 H2O (R04761, EC 1.14.14.14). Catalysed by aromatase: cyp19a1a, cyp19a1b.
  19-Hydroxytestosterone <=> Testosterone. Testosterone + [Reduced NADPH---hemoprotein reductase] + Oxygen <=> 19-Hydroxytestosterone + [Oxidized NADPH---hemoprotein reductase] + H2O (R02501, EC 1.14.14.14). Catalysed by aromatase: cyp19a1a, cyp19a1b.
  Testosterone <=> Androstenediol. Testosterone + H+ + NADH <=> Androstenediol + NAD+ (R02499, EC 1.1.1.145, 5.3.3.1). Catalysed by 3beta-hydroxy-Delta5-steroid dehydrogenase / steroid Delta-isomerase: hsd3b1.
  Estriol <=> 16alpha-Hydroxyestrone. Estriol + NAD+ <=> 16alpha-Hydroxyestrone + NADH + H+ (R04681, EC 1.1.1.62). Catalysed by 17beta-estradiol 17-dehydrogenase: hsd17b1; 17beta-estradiol 17-dehydrogenase / very-long-chain 3-oxoacyl-CoA reductase: hsd17b12b, hsd17b12a, hsd20b2; 17beta-estradiol 17-dehydrogenase / 3alpha(17beta)-hydroxysteroid dehydrogenase (NAD+): hsd17b2; 17beta-estradiol 17-dehydrogenase / 3alpha(17beta)-hydroxysteroid dehydrogenase (NAD+) / 3-oxoacyl-[acyl-carrier protein] reductase alpha subunit: hsd17b8; 17beta-estradiol 17-dehydrogenase / 3beta-hydroxysteroid 3-dehydrogenase: hsd17b7.
  Estriol <=> 16alpha-Hydroxyestrone. Estriol + NADP+ <=> 16alpha-Hydroxyestrone + NADPH + H+ (R04682, EC 1.1.1.62). Catalysed by 17beta-estradiol 17-dehydrogenase: hsd17b1; 17beta-estradiol 17-dehydrogenase / very-long-chain 3-oxoacyl-CoA reductase: hsd17b12b, hsd17b12a, hsd20b2; 17beta-estradiol 17-dehydrogenase / 3alpha(17beta)-hydroxysteroid dehydrogenase (NAD+): hsd17b2; 17beta-estradiol 17-dehydrogenase / 3alpha(17beta)-hydroxysteroid dehydrogenase (NAD+) / 3-oxoacyl-[acyl-carrier protein] reductase alpha subunit: hsd17b8; 17beta-estradiol 17-dehydrogenase / 3beta-hydroxysteroid 3-dehydrogenase: hsd17b7.
  Estrone <=> Estradiol-17beta. Estradiol-17beta + NADP+ <=> Estrone + NADPH + H+ (R02353, EC 1.1.1.62). Catalysed by 17beta-estradiol 17-dehydrogenase: hsd17b1; 17beta-estradiol 17-dehydrogenase / very-long-chain 3-oxoacyl-CoA reductase: hsd17b12b, hsd17b12a, hsd20b2; 17beta-estradiol 17-dehydrogenase / 3alpha(17beta)-hydroxysteroid dehydrogenase (NAD+): hsd17b2; 17beta-estradiol 17-dehydrogenase / 3alpha(17beta)-hydroxysteroid dehydrogenase (NAD+) / 3-oxoacyl-[acyl-carrier protein] reductase alpha subunit: hsd17b8; 17beta-estradiol 17-dehydrogenase / 3beta-hydroxysteroid 3-dehydrogenase: hsd17b7.
  Estrone <=> 16alpha-Hydroxyestrone. Estrone + H+ + Oxygen + NADPH <=> 16alpha-Hydroxyestrone + NADP+ + H2O (R02356, EC 1.14.14.1). Catalysed by cytochrome P450 family 3 subfamily A: 114858441, 114858446, 114859104, 114859105, 114870618, 114870620.
  Thymine <=> Thymidine. Thymidine + Orthophosphate <=> Thymine + 2-Deoxy-D-ribose 1-phosphate (R01570, EC 2.4.2.4). Catalysed by thymidine phosphorylase: tymp (114862527).
  Thymidine <=> dTMP. ATP + Thymidine <=> ADP + dTMP (R01567, EC 2.7.1.21). Catalysed by thymidine kinase: tk1 (114856264), tk2 (114870464).
  dTMP <=> dTDP. dTDP + H2O <=> dTMP + Orthophosphate (R02092, EC 3.6.1.5). Catalysed by apyrase: entpd3, entpd1.
  dTDP <=> dTTP. dTTP + H2O <=> dTDP + Orthophosphate (R02095, EC 3.6.1.5). Catalysed by apyrase: entpd3, entpd1.
  dTTP <=> dTMP. dTTP + H2O <=> dTMP + Diphosphate (R11323, EC 3.6.1.9, 3.6.1.-). Catalysed by ectonucleotide pyrophosphatase/phosphodiesterase family member 1/3: enpp1, 114866092; putative bifunctional nucleoside triphosphate pyrophosphatase / methyltransferase: asmtl.
  Thymidine <=> dTMP. dTMP + H2O <=> Thymidine + Orthophosphate (R01569, EC 3.1.3.5, 3.1.3.89). Catalysed by 5'-nucleotidase: nt5c2a, 114845382, 114849908, nt5c2b, 114857033, nt5c1aa, nt5c2l1, 129603591; 5'-deoxynucleotidase: hddc2; 5'-nucleotidase: 114848824, nt5e.
  iGb4-Cer + UDP-N-acetyl-D-galactosamine <=> (Gal)2 (GalNAc)2 (Glc)1 (Cer)1. UDP-N-acetyl-D-galactosamine + iGb4-Cer <=> UDP + G02977 (R11322, EC 2.4.1.88). Catalysed by globoside alpha-N-acetylgalactosaminyltransferase: 114852344, 114852345, 114860876.
  Thomsen-Friedenreich antigen <=> Sialyl T antigen. CMP-N-acetylneuraminate + Thomsen-Friedenreich antigen <=> CMP + Sialyl T antigen (R05913, EC 2.4.3.4). Catalysed by beta-galactoside alpha-2,3-sialyltransferase (sialyltransferase 4A): 114865468; beta-galactoside alpha-2,3-sialyltransferase (sialyltransferase 4B): st3gal2 (114857303).
  Sialyl T antigen <=> (Gal)1 (GalNAc)1 (Neu5Ac)2 (Ser/Thr)1. CMP-N-acetylneuraminate + Sialyl T antigen <=> CMP + G00027 (R05914, EC 2.4.3.3, 2.4.3.7). Catalysed by N-acetylgalactosaminide alpha-2,6-sialyltransferase (sialyltransferase 7C): st6galnac3 (114844082); N-acetylgalactosaminide alpha-2,6-sialyltransferase (sialyltransferase 7D): st6galnac4 (114867100); alpha-N-acetylgalactosaminide alpha-2,6-sialyltransferase (sialyltransferase 7A): 114845806; alpha-N-acetylgalactosaminide alpha-2,6-sialyltransferase (sialyltransferase 7B): st6galnac (114846338), st6galnac2 (114861020).
  (GalNAc)1 (GlcNAc)1 (Ser/Thr)1 <=> (Gal)1 (GalNAc)1 (GlcNAc)1 (Ser/Thr)1. UDP-D-galactose + G00031 <=> UDP + G00032 (R07628, EC 2.4.1.-). Catalysed by beta-1,4-galactosyltransferase 5: b4galt5.
  Biotin <=> Biotinyl-5'-AMP. ATP + Biotin <=> Diphosphate + Biotinyl-5'-AMP (R01074, EC 6.3.4.10, 6.3.4.11, 6.3.4.15, 6.3.4.9). Catalysed by biotin---protein ligase: hlcs (114869291).
  Biotinyl-5'-AMP <=> Holo-[carboxylase]. Biotinyl-5'-AMP + Apo-[carboxylase] <=> AMP + Holo-[carboxylase] (R05145, EC 6.3.4.10, 6.3.4.11, 6.3.4.15, 6.3.4.9). Catalysed by biotin---protein ligase: hlcs.
  HCO3- <=> CO2. HCO3- + H+ <=> CO2 + H2O (R10092, EC 4.2.1.1). Catalysed by carbonic anhydrase: ca14 (114843752), ca8 (114844119), ca7 (114852560), ca5a (114856967), ca12 (114857949), ca6 (114858239), car15 (114866457); carbonic anhydrase 2: cahz (114844043), 114854100; carbonic anhydrase 4: 114845936, 114846345, 114846346, ca15b (114846400), ca4b (114868064), ca4a (114869766), ca4c (114869954).
  Starch <=> alpha-D-Glucose. Starch + H2O <=> D-Glucose + Starch (R01790, EC 3.2.1.3). Catalysed by maltase-glucoamylase: 114867550, 114868619.
  Starch <=> Dextrin. Starch <=> Dextrin + Maltose (R02112, EC 3.2.1.1). Catalysed by alpha-amylase: amy2a (114845152).
  Maltodextrin <=> Maltose. Maltodextrin + H2O <=> Maltose (R11262, EC 3.2.1.1). Catalysed by alpha-amylase: amy2a.
  Maltose <=> D-Glucose. Maltose + H2O <=> 2 D-Glucose (R00028, EC 3.2.1.20). Catalysed by maltase-glucoamylase: 114867550, 114868619; lysosomal alpha-glucosidase: gaa2, gaa; neutral alpha-glucosidase C: ganc.
  S-Adenosyl-L-homocysteine <=> S-Adenosyl-L-methionine. S-Adenosyl-L-methionine + Glycine <=> S-Adenosyl-L-homocysteine + Sarcosine (R00367, EC 2.1.1.20). Catalysed by glycine N-methyltransferase: gnmt (114848273).
  6-Pyruvoyltetrahydropterin <=> 6-Lactoyl-5,6,7,8-tetrahydropterin. 6-Lactoyl-5,6,7,8-tetrahydropterin + NADP+ <=> 6-Pyruvoyltetrahydropterin + NADPH + H+ (R04285, EC 1.1.1.184, 1.1.1.21). Catalysed by aldehyde reductase: 114862618, 114862620; carbonyl reductase 1: 114870369, 114870370.
  6-Lactoyl-5,6,7,8-tetrahydropterin <=> Tetrahydrobiopterin. Tetrahydrobiopterin + NADP+ <=> 6-Lactoyl-5,6,7,8-tetrahydropterin + NADPH + H+ (R01813, EC 1.1.1.153). Catalysed by sepiapterin reductase: sprb, spra.
  Tetrahydrobiopterin <=> Dihydrobiopterin. Dihydrobiopterin + NADH + H+ <=> Tetrahydrobiopterin + NAD+ (R01793, EC 1.5.1.34). Catalysed by dihydropteridine reductase: qdpra (114864579).
  7,8-Dihydrobiopterin <=> Sepiapterin. 7,8-Dihydrobiopterin + NADP+ <=> Sepiapterin + NADPH + H+ (R02975, EC 1.1.1.153, 1.1.1.184). Catalysed by sepiapterin reductase: sprb, spra; carbonyl reductase 1: 114870369, 114870370.
  Tetrahydrobiopterin <=> Dihydrobiopterin. Dihydrobiopterin + NADPH + H+ <=> Tetrahydrobiopterin + NADP+ (R01794, EC 1.5.1.34). Catalysed by dihydropteridine reductase: qdpra.
  Tetrahydrobiopterin <=> 4a-Hydroxytetrahydrobiopterin. L-Phenylalanine + Tetrahydrobiopterin + Oxygen <=> L-Tyrosine + 4a-Hydroxytetrahydrobiopterin (R07211, EC 1.14.16.1). Catalysed by phenylalanine-4-hydroxylase: pah.
  4a-Hydroxytetrahydrobiopterin <=> Dihydrobiopterin. 4a-Hydroxytetrahydrobiopterin <=> Dihydrobiopterin + H2O (R04734, EC 4.2.1.96). Catalysed by 4a-hydroxytetrahydrobiopterin dehydratase: 114869604, pcbd1 (114870729).
  Tetrahydrobiopterin <=> 4a-Hydroxytetrahydrobiopterin. L-Tyrosine + Tetrahydrobiopterin + Oxygen <=> 3,4-Dihydroxy-L-phenylalanine + 4a-Hydroxytetrahydrobiopterin (R07212, EC 1.14.16.2). Catalysed by tyrosine 3-monooxygenase: th, th2.
  Tetrahydrobiopterin <=> 4a-Hydroxytetrahydrobiopterin. L-Tryptophan + Tetrahydrobiopterin + Oxygen <=> 5-Hydroxy-L-tryptophan + 4a-Hydroxytetrahydrobiopterin (R07213, EC 1.14.16.4). Catalysed by tryptophan 5-monooxygenase: tph2, tph1a.
  Tetrahydrobiopterin <=> 6-(1'-Hydroxy-2'-oxopropyl)-tetrahydropterin. Tetrahydrobiopterin + NADP+ <=> 6-(1'-Hydroxy-2'-oxopropyl)-tetrahydropterin + NADPH + H+ (R11764, EC 1.1.1.21). Catalysed by aldehyde reductase: 114862618, 114862620.
  6-(1'-Hydroxy-2'-oxopropyl)-tetrahydropterin <=> 6-Pyruvoyltetrahydropterin. 6-(1'-Hydroxy-2'-oxopropyl)-tetrahydropterin + NADP+ <=> 6-Pyruvoyltetrahydropterin + NADPH + H+ (R11763, EC 1.1.1.153). Catalysed by sepiapterin reductase: sprb, spra.
  Tetrahydrobiopterin <=> 7,8-Dihydrobiopterin. Tetrahydrobiopterin + NADP+ <=> 7,8-Dihydrobiopterin + NADPH + H+ (R11765, EC 1.5.1.3). Catalysed by dihydrofolate reductase: dhfr, zgc:153031.
  Naringenin <=> Naringenin 7-O-beta-D-glucoside. Naringenin 7-O-beta-D-glucoside + H2O <=> Naringenin + beta-D-Glucose (R13081, EC 3.2.1.21). Catalysed by beta-glucosidase: gba3.
  N-Acetylneuraminate <=> N-Acetyl-D-mannosamine. N-Acetylneuraminate <=> N-Acetyl-D-mannosamine + Pyruvate (R01811, EC 4.1.3.3). Catalysed by N-acetylneuraminate lyase: 114853002.
  Tyramine <=> 4-Hydroxyphenylacetaldehyde. Tyramine + H2O + Oxygen <=> 4-Hydroxyphenylacetaldehyde + Ammonia + Hydrogen peroxide (R02382, EC 1.4.3.21, 1.4.3.4). Catalysed by monoamine oxidase: maoa, si:ch211-127i16.2; primary-amine oxidase: aoc2.
  Very-long-chain acyl-CoA <=> Very-long-chain trans-2,3-dehydroacyl-CoA. Very-long-chain acyl-CoA + NADP+ <=> Very-long-chain trans-2,3-dehydroacyl-CoA + NADPH + H+ (R10828, EC 1.3.1.93). Catalysed by very-long-chain enoyl-CoA reductase: tecrb (114851837), 114854026, tecra (114861094).
  1,3-Diaminopropane <=> 3-Aminopropanal. 1,3-Diaminopropane + Oxygen + H2O <=> 3-Aminopropanal + Ammonia + Hydrogen peroxide (R03139, EC 1.4.3.21). Catalysed by primary-amine oxidase: aoc2.
  (S)-4-Hydroxymandelonitrile <=> Dhurrin. Dhurrin + H2O <=> (S)-4-Hydroxymandelonitrile + beta-D-Glucose (R10035, EC 3.2.1.21). Catalysed by beta-glucosidase: gba3.
  Sphinganine <=> Sphinganine 1-phosphate. ATP + Sphinganine <=> ADP + Sphinganine 1-phosphate (R02976, EC 2.7.1.91). Catalysed by sphingosine kinase: sphk2, 114855505, 114861042.
  Sphinganine 1-phosphate <=> Ethanolamine phosphate. Sphinganine 1-phosphate <=> Ethanolamine phosphate + Hexadecanal (R02464, EC 4.1.2.27). Catalysed by sphinganine-1-phosphate aldolase: sgpl1.
  Ethanolamine phosphate <=> Acetaldehyde. Ethanolamine phosphate + H2O <=> Acetaldehyde + Ammonia + Orthophosphate (R00748, EC 4.2.3.2). Catalysed by ethanolamine-phosphate phospho-lyase: etnppl (114868468).
  Sphinganine <=> Dihydroceramide. Dihydroceramide + H2O <=> Fatty acid + Sphinganine (R06518, EC 3.5.1.23). Catalysed by dihydroceramidase: acer3 (114869546); acid ceramidase: asah1b; neutral ceramidase: asah2.
  Sphinganine <=> Sphinganine 1-phosphate. Sphinganine 1-phosphate + H2O <=> Sphinganine + Orthophosphate (R06520, EC 3.1.3.4). Catalysed by phospholipid phosphatase: 114844874, plpp2a, 114851897, plpp3, plpp2b, ppap2d, 114861531, plpp1a; sphingosine-1-phosphate phosphatase 1: sgpp1b (114849114), 114850089; sphingosine-1-phosphate phosphotase 2: sgpp2 (114867693).
  Phytosphingosine <=> Phytoceramide. Phytoceramide + H2O <=> Fatty acid + Phytosphingosine (R06528, EC 3.5.1.23). Catalysed by acid ceramidase: asah1b; neutral ceramidase: asah2.
  N-Acylsphingosine <=> Ceramide 1-phosphate. ATP + N-Acylsphingosine <=> ADP + Ceramide 1-phosphate (R01495, EC 2.7.1.138). Catalysed by ceramide kinase: 114857497, zgc:158263 (114858481), cerk (114862865).
  N-Acylsphingosine <=> Sphingosine. Acyl-CoA + Sphingosine <=> CoA + N-Acylsphingosine (R01496, EC 2.3.1.291, 2.3.1.297, 2.3.1.298, 2.3.1.299). Catalysed by sphingoid base N-stearoyltransferase: cers1; sphingoid base N-palmitoyltransferase: cers6, cers5, 114858540; very-long-chain ceramide synthase: cers2b, 114844826, 114853371, cers2a; very-long-chain ceramide synthase / ultra-long-chain ceramide synthase: cers3b.
  Sphingosine <=> Psychosine. UDP-alpha-D-galactose + Sphingosine <=> UDP + Psychosine (R01928, EC 2.4.1.47). Catalysed by ceramide galactosyltransferase: ugt8.
  Sphingosine <=> Sphingosine 1-phosphate. Sphingosine 1-phosphate + H2O <=> Sphingosine + Orthophosphate (R06521, EC 3.1.3.4). Catalysed by phospholipid phosphatase: 114844874, plpp2a, 114851897, plpp3, plpp2b, ppap2d, 114861531, plpp1a; sphingosine-1-phosphate phosphatase 1: sgpp1b, 114850089; sphingosine-1-phosphate phosphotase 2: sgpp2.
  Sphingosine <=> Psychosine. Psychosine + H2O <=> D-Galactose + Sphingosine (R13179, EC 3.2.1.46). Catalysed by galactosylceramidase: galcb (114849022).
  N-Acylsphingosine <=> Glucosylceramide. Glucosylceramide + H2O <=> D-Glucose + N-Acylsphingosine (R01498, EC 3.2.1.45). Catalysed by glucosylceramidase: gba1 (114843063); non-lysosomal glucosylceramidase: gba2 (114842816).

The pathway described above: Metabolic pathways - Betta splendens (Siamese fighting fish)
KEGG pathway bspl01100
